Path2Models BMID000000142348: Pantothenate and CoA biosynthesis
Organism: Bordetella parapertussis (strain Bpp5)
16 reactions and 22 genes.
The model assigns no subsystems; reactions are grouped by the KEGG pathway of their KEGG reaction, so a group may be only a fragment of its pathway. Arrows are two-way because the pipeline did not curate directions.

- H(+) + 2 pyruvate ⇌ CO(2) + 2-acetyllactate in the intracellular. pyruvate:pyruvate acetaldehydetransferase (decarboxylating) (EC 2.2.1.6, 4.1.3.18), encoded by BN117_0343 or BN117_0867 or BN117_3335 or BN117_3399 or BN117_3400 or BN117_3441 or BN117_4514.
- H(+) + 2-acetyllactate + NADPH ⇌ NADP(+) + 2,3-dihydroxy-3-methylbutanoate in the intracellular. 2,3-Dihydroxy-3-methylbutanoate:NADP+ oxidoreductase (isomerizing) (EC 1.1.1.86), encoded by BN117_3398.
- 2,3-dihydroxy-3-methylbutanoate ⇌ H2O + 3-methyl-2-oxobutanoate in the intracellular. 2,3-Dihydroxy-3-methylbutanoate hydro-lyase (EC 4.2.1.9), encoded by BN117_0426 or BN117_0914 or BN117_1878.
- 3-methyl-2-oxobutanoate + L-glutamate ⇌ L-valine zwitterion + 2-oxoglutarate in the intracellular. L-Valine:2-oxoglutarate aminotransferase (EC 2.6.1.42, 2.6.1.6), encoded by BN117_1114 or BN117_3305.
- (6R)-5,10-methylenetetrahydrofolate + H2O + 3-methyl-2-oxobutanoate ⇌ (6S)-5,6,7,8-tetrahydrofolate + 2-dehydropantoate in the intracellular. 5,10-Methylenetetrahydrofolate:3-methyl-2-oxobutanoate hydroxymethyltransferase (EC 2.1.2.11), encoded by BN117_4166.
- H(+) + NADPH + 2-dehydropantoate ⇌ NADP(+) + (R)-pantoate in the intracellular. (R)-Pantoate:NADP+ 2-oxidoreductase (EC 1.1.1.169), encoded by BN117_2588 or BN117_4522.
- H(+) + diphosphate(3-) + AMP + (R)-pantothenate ⇌ beta-alanine zwitterion + ATP + (R)-pantoate in the intracellular. (R)-Pantoate:beta-alanine ligase (AMP-forming) (EC 6.3.2.1), encoded by BN117_4039.
- H(+) + L-aspartate(1-) ⇌ CO(2) + beta-alanine zwitterion in the intracellular. L-aspartate 1-carboxy-lyase (beta-alanine-forming) (EC 4.1.1.11, 4.1.1.15), encoded by BN117_2964.
- H2O + (R)-pantothenate ⇌ beta-alanine zwitterion + (R)-pantoate in the intracellular. Pantothenate amidohydrolase (EC 3.5.1.22), encoded by BN117_4039.
- H(+) + N-[(R)-4-phosphonatopantothenoyl]-L-cysteinate ⇌ CO(2) + D-pantetheine 4'-phosphate in the intracellular. N-[(R)-4'-Phosphopantothenoyl]-L-cysteine carboxy-lyase (EC 4.1.1.36), encoded by BN117_2050.
- H(+) + ATP + D-pantetheine 4'-phosphate ⇌ diphosphate(3-) + 3'-dephospho-CoA(2-) in the intracellular. ATP:pantetheine-4'-phosphate adenylyltransferase (EC 2.7.7.3), encoded by BN117_0886.
- H(+) + CoA + ADP ⇌ ATP + 3'-dephospho-CoA(2-) in the intracellular. ATP:dephospho-CoA 3'-phosphotransferase (EC 2.7.1.24), encoded by BN117_4035.
- H2O + 3'-dephospho-CoA(2-) ⇌ 2 H(+) + AMP + D-pantetheine 4'-phosphate in the intracellular. Dephospho-CoA nucleotidohydrolase (EC 3.6.1.9), encoded by BN117_0886.
- H(+) + diphosphate(3-) + AMP + N-[(R)-4-phosphonatopantothenoyl]-L-cysteinate ⇌ ATP + (R)-4'-phosphopantothenate + L-cysteine zwitterion in the intracellular. (R)-4'-Phosphopantothenate:L-cysteine ligase (EC 6.3.2.5), encoded by BN117_2050.
- (R)-4'-phosphopantothenate + L-cysteine zwitterion + CTP(3-) ⇌ H(+) + diphosphate(3-) + CMP + N-[(R)-4-phosphonatopantothenoyl]-L-cysteinate in the intracellular. (R)-4'-Phosphopantothenate:L-cysteine ligase (EC 6.3.2.5), encoded by BN117_2050.
- CoA + apo-[acyl-carrier protein] ⇌ adenosine 3',5'-bisphosphate + holo-[acyl-carrier protein] in the intracellular. CoA:apo-[acyl-carrier-protein] pantetheinephosphotransferase (EC 2.7.8.-, 2.7.8.7), encoded by BN117_3097.